# Sphingolipid metabolism - Corynebacterium diphtheriae HC04
KEGG pathway cda00600
Organism: Corynebacterium diphtheriae HC04 (Prokaryotes > Bacteria > Actinomycetota > Corynebacterium)
Genes are placed on KEGG's reference pathway by orthology. The organism may not use every step.
Class: Metabolism > Lipid metabolism

## Reactions
GM4 => Galactosylceramide. Galactosylceramide + N-Acetylneuraminate <=> GM4 + H2O (R04018, EC 3.2.1.18). Catalysed by sialidase-1: CDHC04_0246, nanH (CDHC04_0446).
GM3 => Lactosylceramide. Lactosylceramide + N-Acetylneuraminate <=> GM3 + H2O (R03491, EC 3.2.1.18). Catalysed by sialidase-1: CDHC04_0246, nanH.
